One subsystem of Pichia pastoris (Schwebus/DTU_Biobuilders_2021), a genome-scale metabolic model of Komagataella pastoris: 39 reactions and 41 genes.

- GDP-D-mannose_C16H25N5O16P2 + G00004 -> G00005 + GDP_C10H15N5O11P2 in the ER. Glycosyltransferases, encoded by PAS_chr3_0929 or PAS_chr3_0882 or PAS_chr3_0620 or PAS_chr3_0999 or PAS_chr3_0386 or PAS_chr2-2_0036 or PAS_chr2-2_0125 or PAS_chr2-2_0039 or PAS_chr4_0471 or PAS_chr4_0451 or PAS_chr2-1_0549 or PAS_chr4_0450 or PAS_chr1-4_0696 or PAS_chr1-4_0475 or PAS_chr1-4_0417.
- G00005 + GDP-D-mannose_C16H25N5O16P2 -> G10526 + GDP_C10H15N5O11P2 in the ER. GDP-mannose:glycolipid 1,2-alpha-D-mannosyltransferase, no gene assigned.
- GDP-D-mannose_C16H25N5O16P2 + G10526 -> GDP_C10H15N5O11P2 + G00006 in the ER. GDP-mannose:glycolipid 1,2-alpha-D-mannosyltransferase, no gene assigned.
- Protein asparagine_C5H7N3O3R2 + (Glc)3(GlcNAc)2(Man)9(PP-Dol)1 -> Dolichyl diphosphate_C20H38O7P2(C5H8)n + (Glc)3(GlcNAc)2(Man)9(Asn)1 in the ER. STT, encoded by PAS_chr1-4_0685.
- H2O_H2O + Dolichyl diphosphate_C20H38O7P2(C5H8)n -> Orthophosphate_H3PO4 + Dolichyl phosphate_C20H37O4P(C5H8)n in the ER. Dolichyl-diphosphate phosphohydrolase, encoded by PAS_chr4_0264.
- Dolichyl phosphate_C20H37O4P(C5H8)n + UDP-glucose_C15H24N2O17P2 <-> UDP_C9H14N2O12P2 + Dolichyl beta-D-glucosyl phosphate_C26H47O9P(C5H8)n in the ER. UDPglucose:dolichyl-phosphate beta-D-glucosyltransferase, encoded by PAS_chr3_0552.
- Dolichyl phosphate_C20H37O4P(C5H8)n + UDP-glucose_C15H24N2O17P2 -> UDP_C9H14N2O12P2 + Dolichyl beta-D-glucosyl phosphate_C26H47O9P(C5H8)n in the ER. ALG5, encoded by PAS_chr2-1_0498.
- H2O_H2O + Dolichyl phosphate_C20H37O4P(C5H8)n -> Orthophosphate_H3PO4 + Dolichol_C20H36O(C5H8)n in the ER. dolichyl-phosphate phosphohydrolase, no gene assigned.
- Dolichol_C20H36O(C5H8)n + CTP_C9H16N3O14P3 -> Dolichyl phosphate_C20H37O4P(C5H8)n + CDP_C9H15N3O11P2 in the ER. CTP:dolichol O-phosphotransferase, encoded by PAS_chr2-1_0498.
- H2O_H2O + (Glc)3(GlcNAc)2(Man)9(Asn)1 -> D-Glucose_C6H12O6 + (Glc)2(GlcNAc)2(Man)9(Asn)1 in the ER. GCS1, encoded by PAS_chr1-1_0215.
- H2O_H2O + (Glc)2(GlcNAc)2(Man)9(Asn)1 -> D-Glucose_C6H12O6 + (Glc)1(GlcNAc)2(Man)9(Asn)1 in the ER. GANAB, encoded by PAS_chr2-1_0778.
- H2O_H2O + (Glc)1(GlcNAc)2(Man)9(Asn)1 -> D-Glucose_C6H12O6 + (GlcNAc)2(Man)9(Asn)1 in the ER. GANAB, encoded by PAS_chr2-1_0778.
- 4 H2O_H2O + (GlcNAc)2(Man)9(Asn)1 -> 4 D-Mannose_C6H12O6 + (GlcNAc)2(Man)5(Asn)1 in the ER. mannosyl-oligosaccharide 1,2-alpha-mannosidase, encoded by PAS_chr2-1_0753 or PAS_chr3_0891.
- 2 H2O_H2O + (GlcNAc)2(Man)5(Asn)1 -> 2 D-Mannose_C6H12O6 + (GlcNAc)2(Man)3(Asn)1 in the ER. mannosyl-oligosaccharide 1,2-alpha-mannosidase, encoded by PAS_chr2-1_0753 or PAS_chr3_0891.
- H2O_H2O + (GlcNAc)2(Man)3(Asn)1 -> D-Mannose_C6H12O6 + (GlcNAc)2(Man)2(Asn)1 in the ER. alpha-mannosidase, encoded by PAS_chr4_0790.
- H2O_H2O + (GlcNAc)2(Man)2(Asn)1 -> D-Mannose_C6H12O6 + (GlcNAc)2(Man)1(Asn)1 in the ER. alpha-mannosidase, encoded by PAS_chr4_0790.
- Protein asparagine_C5H7N3O3R2 + G00008 -> Dolichyl diphosphate_C20H38O7P2(C5H8)n + G00009 in the ER. dolichyl-diphosphooligosaccharide---protein glycotransferase, encoded by PAS_chr1-4_0685 or PAS_chr2-1_0423.
- Sulfite_H2SO3 + Mercaptopyruvate_C3H4O3S -> Pyruvate_C3H4O3 + Thiosulfate_HS2O3 in the cytosol. 3-Mercaptopyruvate:cyanide sulfurtransferase, encoded by PAS_chr2-1_0698.
- H2O_H2O + (Glc)3(GlcNAc)2(Man)9(PP-Dol)1 -> D-Glucose_C6H12O6 + (Glc)2(GlcNAc)2(Man)9(Asn)1 in the ER. OST, encoded by PAS_chr1-3_0248 and PAS_chr2-1_0423 and PAS_chr2-2_0346 and PAS_chr3_0741 and PAS_chr3_1142 and PAS_chr4_0610.
- H2O_H2O + G00010 -> G00011 + D-Glucose_C6H12O6 in the ER. glucan 1,3-alpha-glucosidase, encoded by PAS_chr2-1_0778.
- H2O_H2O + G00011 -> D-Mannose_C6H12O6 + G10694 in the ER. alpha 1,2-mannosyloligosaccharide alpha-D-mannohydrolase, encoded by PAS_chr2-1_0753 or PAS_chr3_0891.
- GDP-D-mannose_C16H25N5O16P2 + G10694 -> GDP_C10H15N5O11P2 + G01813 in the golgi. initiation-specific alpha-1,6-mannosyltransferase, encoded by PAS_chr1-3_0251.
- Palmitoyl-CoA_C37H66N7O17P3S + G00144 <-> CoA_C21H36N7O16P3S + G00145 in the cytosol. phosphatidylinositol glycan, encoded by PAS_chr3_0454.
- H2O_H2O + G00309 <-> G00319 + D-Mannose_C6H12O6 in the vacuole. alpha-mannosidase, encoded by PAS_chr4_0790.
- (GlcNAc)2(Man)9(PP-Dol)1 + Dolichyl beta-D-glucosyl phosphate_C26H47O9P(C5H8)n -> Dolichyl phosphate_C20H37O4P(C5H8)n + (Glc)1(GlcNAc)2(Man)9(PP-Dol)1 in the cytosol. ALG6, encoded by PAS_chr2-1_0549.
- Dolichyl beta-D-glucosyl phosphate_C26H47O9P(C5H8)n + (Glc)1(GlcNAc)2(Man)9(PP-Dol)1 -> Dolichyl phosphate_C20H37O4P(C5H8)n + (Glc)2(GlcNAc)2(Man)9(PP-Dol)1 in the cytosol. ALG8, encoded by PAS_chr3_0999.
- Dolichyl beta-D-glucosyl phosphate_C26H47O9P(C5H8)n + (Glc)2(GlcNAc)2(Man)9(PP-Dol)1 -> Dolichyl phosphate_C20H37O4P(C5H8)n + (Glc)3(GlcNAc)2(Man)9(PP-Dol)1 in the cytosol. ALG10, encoded by PAS_chr1-4_0475.
- GDP-mannose_C16H25N5O16P2 + Dolichyl phosphate_C20H37O4P(C5H8)n -> GDP_C10H15N5O11P2 + Dolichyl phosphate D-mannose_C26H47O9P(C5H8)n in the cytosol. DPM1, encoded by PAS_chr1-1_0459.
- Dolichyl phosphate D-mannose_C26H47O9P(C5H8)n + (GlcNAc)2(Man)5(PP-Dol)1 -> Dolichyl phosphate_C20H37O4P(C5H8)n + (GlcNAc)2(Man)6(PP-Dol)1 in the cytosol. ALG3, encoded by PAS_chr4_0712.
- UDP-N-acetyl-D-glucosamine_C17H27N3O17P2 + Dolichyl phosphate_C20H37O4P(C5H8)n -> UMP_C9H13N2O9P + N-Acetyl-D-glucosaminyldiphosphodolichol_C28H51NO12P2(C5H8)n in the cytosol. ALG7, encoded by PAS_chr2-1_0727.
- UDP-N-acetyl-D-glucosamine_C17H27N3O17P2 + N-Acetyl-D-glucosaminyldiphosphodolichol_C28H51NO12P2(C5H8)n -> UDP_C9H14N2O12P2 + N,N'-Chitobiosyldiphosphodolichol in the cytosol. ALG13-ALG14, encoded by PAS_chr3_0944 or PAS_chr1-4_0448.
- N,N'-Chitobiosyldiphosphodolichol + GDP-D-mannose_C16H25N5O16P2 -> GDP_C10H15N5O11P2 + (GlcNAc)2(Man)1(PP-Dol)1 in the cytosol. ALG1, encoded by PAS_chr2-1_0759.
- GDP-D-mannose_C16H25N5O16P2 + (GlcNAc)2(Man)1(PP-Dol)1 -> GDP_C10H15N5O11P2 + (GlcNAc)2(Man)2(PP-Dol)1 in the cytosol. ALG2, encoded by PAS_c121_0002.
- GDP-D-mannose_C16H25N5O16P2 + (GlcNAc)2(Man)2(PP-Dol)1 -> GDP_C10H15N5O11P2 + (GlcNAc)2(Man)3(PP-Dol)1 in the cytosol. ALG2, encoded by PAS_c121_0002.
- GDP-D-mannose_C16H25N5O16P2 + (GlcNAc)2(Man)3(PP-Dol)1 -> GDP_C10H15N5O11P2 + (GlcNAc)2(Man)4(PP-Dol)1 in the cytosol. ALG11, encoded by PAS_chr1-4_0417.
- GDP-D-mannose_C16H25N5O16P2 + (GlcNAc)2(Man)4(PP-Dol)1 -> GDP_C10H15N5O11P2 + (GlcNAc)2(Man)5(PP-Dol)1 in the cytosol. ALG11, encoded by PAS_chr1-4_0417.
- Dolichyl phosphate D-mannose_C26H47O9P(C5H8)n + (GlcNAc)2(Man)6(PP-Dol)1 -> Dolichyl phosphate_C20H37O4P(C5H8)n + (GlcNAc)2(Man)7(PP-Dol)1 in the cytosol. ALG9, encoded by PAS_chr2-2_0036.
- Dolichyl phosphate D-mannose_C26H47O9P(C5H8)n + (GlcNAc)2(Man)7(PP-Dol)1 -> Dolichyl phosphate_C20H37O4P(C5H8)n + (GlcNAc)2(Man)8(PP-Dol)1 in the cytosol. ALG12, encoded by PAS_chr4_0544.
- Dolichyl phosphate D-mannose_C26H47O9P(C5H8)n + (GlcNAc)2(Man)8(PP-Dol)1 -> Dolichyl phosphate_C20H37O4P(C5H8)n + (GlcNAc)2(Man)9(PP-Dol)1 in the cytosol. ALG9, encoded by PAS_chr2-2_0036.

Subsystem: N-Glycan metabolism